lane122s000531_bin.1.o (franciscozorrilla/soil_auxo): Valine, leucine and isoleucine degradation
Organism: an organism or community that the file does not name
6 reactions and 3 genes.
The model file names no subsystems; reactions are grouped by the subsystem or pathway that their identifiers have in BiGG, VMH, KEGG or MetaCyc, so a group may be only a fragment of its pathway.

reaction | equation | compartment | EC | gene rule | PMID
ECOAH9ir: 2 Methylprop 2 enoyl CoA  2 Methylbut 2 enoyl CoA | Trans-2-Methylbut-2-enoyl-CoA + H2O => (S)-3-Hydroxy-2-methylbutyryl-CoA | cytosol | 4.2.1.17 | k141_153_flag_0_multi_176_9833_len_253373_138 or k141_180_flag_0_multi_176_9869_len_322756_30 | -
HACD9: 3 hydroxyacyl CoA dehydrogenase  2 Methylacetoacetyl CoA | (S)-3-Hydroxy-2-methylbutyryl-CoA + NAD+ <=> 2-Methyl-3-acetoacetyl-CoA + H+ + NADH | cytosol | 1.1.1.178, 1.1.1.35 | - | -
MACCOAT: 2-Methylacetyl-CoA thiolase | 2-Methyl-3-acetoacetyl-CoA + CoA => Acetyl-CoA + Propanoyl-CoA | cytosol | 2.3.1.16, 2.3.1.9 | - | -
OIVD1r: 2-oxoisovalerate dehydrogenase (acylating; 4-methyl-2-oxopentaoate) | 4-Methyl-2-oxopentanoate + CoA + NAD+ <=> CO2 + Isovaleryl-CoA + NADH | cytosol | 1.2.1.25 | k141_151_flag_0_multi_166_9872_len_311393_72 | -
OIVD2: 2-oxoisovalerate dehydrogenase (acylating; 3-methyl-2-oxobutanoate) | 3-Methyl-2-oxobutanoate + CoA + NAD+ => CO2 + Isobutyryl-CoA + NADH | cytosol | 1.2.1.25 | k141_151_flag_0_multi_166_9872_len_311393_72 | -
OIVD3: 2-oxoisovalerate dehydrogenase (acylating; 3-methyl-2-oxopentanoate) | (S)-3-Methyl-2-oxopentanoate + CoA + NAD+ => 2-Methylbutanoyl-CoA + CO2 + NADH | cytosol | 1.2.1.25 | k141_151_flag_0_multi_166_9872_len_311393_72 | -

Genes: k141_153_flag_0_multi_176_9833_len_253373_138, k141_180_flag_0_multi_176_9869_len_322756_30, k141_151_flag_0_multi_166_9872_len_311393_72